# Cardiolipin Biosynthesis CL(a-13:0/18:2(9Z,11Z)/a-21:0/a-25:0)[rac] (SMP0406501)

Organism: Mus musculus
Category: Metabolite Pathway / Metabolic

## Summary
Cardiolipin (CL) is an important component of the inner mitochondrial membrane where it constitutes about 20% of the total lipid composition. It is essential for the optimal function of numerous enzymes that are involved in mitochondrial energy metabolism (Wikipedia). Cardiolipin biosynthesis occurs mainly in the mitochondria, but there also exists an alternative synthesis route for CDP-diacylglycerol that takes place in the endoplasmic reticulum. This second route may supplement this pathway. All membrane-localized enzymes are coloured dark green in the image. First, dihydroxyacetone phosphate (or glycerone phosphate) from glycolysis is used by the cytosolic enzyme glycerol-3-phosphate dehydrogenase [NAD(+)] to synthesize sn-glycerol 3-phosphate. Second, the mitochondrial outer membrane enzyme glycerol-3-phosphate acyltransferase esterifies an acyl-group to the sn-1 position of sn-glycerol 3-phosphate to form 1-acyl-sn-glycerol 3-phosphate (lysophosphatidic acid or LPA). Third, the enzyme 1-acyl-sn-glycerol-3-phosphate acyltransferase converts LPA into phosphatidic acid (PA or 1,2-diacyl-sn-glycerol 3-phosphate) by esterifying an acyl-group to the sn-2 position of the glycerol backbone. PA is then transferred to the inner mitochondrial membrane to continue cardiolipin synthesis. Fourth, magnesium-dependent phosphatidate cytidylyltransferase catalyzes the conversion of PA into CDP-diacylglycerol. Fifth, CDP-diacylglycerol--glycerol-3-phosphate 3-phosphatidyltransferase synthesizes phosphatidylglycerophosphate (PGP). Sixth, phosphatidylglycerophosphatase and protein-tyrosine phosphatase dephosphorylates PGP to form phosphatidylglycerol (PG). Last, cardiolipin synthase catalyzes the synthesis of cardiolipin by transferring a phosphatidyl group from a second CDP-diacylglycerol to PG. It requires a divalent metal cation cofactor.

## References
PMID 3027100, PMID 3755721, PMID 3015943, PMID 1721057, PMID 16682971, PMID 16141072